2-Oxocarboxylic acid metabolism - Papaver somniferum (opium poppy)
KEGG pathway psom01210
Organism: Papaver somniferum (opium poppy) (Eukaryotes > Plants > Eudicots > Poppy family)
Derived from the reference map by orthology, which does not show that the pathway is active here.
Class: Pathway map

2-Oxocarboxylic acids, also called 2-oxo acids and alpha-keto acids, are the most elementary set of metabolites that includes pyruvate (2-oxopropanoate), 2-oxobutanoate, oxaloacetate (2-oxosuccinate) and 2-oxoglutarate. This diagram illustrates the architecture of chain extension and modification reaction modules for 2-oxocarboxylic acids. The chain extension module RM001 is a tricarboxylic pathway where acetyl-CoA derived carbon is used to extend the chain length by one. The chain modification modules RM002 (including RM032) and RM033, together with a reductive amination step (RC00006 or RC00036), generate basic and branched-chain amino acids, respectively. The modification module RM030 is used in the biosynthesis of glucosinolates, a class of plant secondary metabolites, for conversion to oxime followed by addition of thio-glucose moiety. Furthermore, the chain extension from 2-oxoadipate to 2-oxosuberate is followed by coenzyme B biosynthesis in methonogenic archaea.

Valine/isoleucine biosynthesis, pyruvate => valine / 2-oxobutanoate => isoleucine (module M00019, complete in this genome):
Step 1: Pyruvate => (S)-2-Acetolactate. (S)-2-Acetolactate + CO2 <=> 2 Pyruvate (R00226, EC 2.2.1.6). Catalysed by acetolactate synthase I/II/III large subunit: 113276638, 113281531; acetolactate synthase I/III small subunit: 113314201, 113318485, 113329952.
Step 2: (S)-2-Acetolactate <=> 3-Hydroxy-3-methyl-2-oxobutanoic acid (R05071, EC 1.1.1.86). Catalysed by ketol-acid reductoisomerase: 113297034, 113297036, 113302249, 113302251.
Step 3: 3-Hydroxy-3-methyl-2-oxobutanoic acid => (R)-2,3-Dihydroxy-3-methylbutanoate. (R)-2,3-Dihydroxy-3-methylbutanoate + NADP+ <=> 3-Hydroxy-3-methyl-2-oxobutanoic acid + NADPH + H+ (R04440, EC 1.1.1.86). Catalysed by ketol-acid reductoisomerase: 113297034, 113297036, 113302249, 113302251.
* Alternative to steps 2-3: (S)-2-Acetolactate => (R)-2,3-Dihydroxy-3-methylbutanoate. (R)-2,3-Dihydroxy-3-methylbutanoate + NADP+ <=> (S)-2-Acetolactate + NADPH + H+ (R04439, EC 1.1.1.86). Catalysed by ketol-acid reductoisomerase: 113297034, 113297036, 113302249, 113302251.
Step 4: (R)-2,3-Dihydroxy-3-methylbutanoate => 3-Methyl-2-oxobutanoic acid. (R)-2,3-Dihydroxy-3-methylbutanoate <=> 3-Methyl-2-oxobutanoic acid + H2O (R04441, EC 4.2.1.9). Catalysed by dihydroxy-acid dehydratase: 113283060, 113296815.
Step 5: 3-Methyl-2-oxobutanoic acid <=> L-Valine. L-Valine + 2-Oxoglutarate <=> 3-Methyl-2-oxobutanoic acid + L-Glutamate (R01214, EC 2.6.1.42). Catalysed by branched-chain amino acid aminotransferase: 113283407, 113285924, 113286720, 113356601.
Step 6: New starting compound: 2-Oxobutanoate => (S)-2-Aceto-2-hydroxybutanoate. Pyruvate + 2-Oxobutanoate <=> (S)-2-Aceto-2-hydroxybutanoate + CO2 (R08648, EC 2.2.1.6). Catalysed by acetolactate synthase I/II/III large subunit: 113276638, 113281531; acetolactate synthase I/III small subunit: 113314201, 113318485, 113329952.
Step 7: (S)-2-Aceto-2-hydroxybutanoate <=> (R)-3-Hydroxy-3-methyl-2-oxopentanoate (R05069, EC 1.1.1.86). Catalysed by ketol-acid reductoisomerase: 113297034, 113297036, 113302249, 113302251.
Step 8: (R)-3-Hydroxy-3-methyl-2-oxopentanoate => (R)-2,3-Dihydroxy-3-methylpentanoate. (R)-2,3-Dihydroxy-3-methylpentanoate + NADP+ <=> (R)-3-Hydroxy-3-methyl-2-oxopentanoate + NADPH + H+ (R05068, EC 1.1.1.86). Catalysed by ketol-acid reductoisomerase: 113297034, 113297036, 113302249, 113302251.
Step 9: (R)-2,3-Dihydroxy-3-methylpentanoate => (S)-3-Methyl-2-oxopentanoic acid. (R)-2,3-Dihydroxy-3-methylpentanoate <=> (S)-3-Methyl-2-oxopentanoic acid + H2O (R05070, EC 4.2.1.9). Catalysed by dihydroxy-acid dehydratase: 113283060, 113296815.
Step 10: (S)-3-Methyl-2-oxopentanoic acid <=> L-Isoleucine. L-Isoleucine + 2-Oxoglutarate <=> (S)-3-Methyl-2-oxopentanoic acid + L-Glutamate (R02199, EC 2.6.1.42). Catalysed by branched-chain amino acid aminotransferase: 113283407, 113285924, 113286720, 113356601.

Citrate cycle, first carbon oxidation, oxaloacetate => 2-oxoglutarate (module M00010, complete in this genome):
Step 1: Oxaloacetate + Acetyl-CoA => Citrate. Citrate + CoA <=> Acetyl-CoA + H2O + Oxaloacetate (R00351, EC 2.3.3.1). Catalysed by citrate synthase: 113309208, 113321492, 113346436, 113356378.
Step 2: Citrate => Isocitrate. Citrate <=> cis-Aconitate + H2O (R01325, EC 4.2.1.3). Catalysed by aconitate hydratase: 113287928, 113289016, 113291462, 113304963, 113318393, 113348578. Then: Isocitrate <=> cis-Aconitate + H2O (R01900, EC 4.2.1.3). Catalysed by aconitate hydratase: 113287928, 113289016, 113291462, 113304963, 113318393, 113348578. Alternatively: Citrate <=> Isocitrate (R01324, EC 4.2.1.3). Catalysed by aconitate hydratase: 113287928, 113289016, 113291462, 113304963, 113318393, 113348578.
Step 3: Isocitrate => 2-Oxoglutarate. Isocitrate + NADP+ <=> Oxalosuccinate + NADPH + H+ (R01899, EC 1.1.1.42). Catalysed by isocitrate dehydrogenase: 113289856, 113300069, 113309939, 113318220. Then: Oxalosuccinate <=> 2-Oxoglutarate + CO2 (R00268, EC 1.1.1.42). Catalysed by isocitrate dehydrogenase: 113289856, 113300069, 113309939, 113318220. Alternatively: Isocitrate + NADP+ <=> 2-Oxoglutarate + CO2 + NADPH + H+ (R00267, EC 1.1.1.42). Catalysed by isocitrate dehydrogenase: 113289856, 113300069, 113309939, 113318220. Alternatively: Isocitrate + NAD+ <=> 2-Oxoglutarate + CO2 + NADH + H+ (R00709, EC 1.1.1.41). Catalysed by isocitrate dehydrogenase (NAD+): 113289580, 113298350, 113309715, 113321846, 113336906, 113346798, 113356994.

Ornithine biosynthesis, glutamate => ornithine (module M00028, complete in this genome):
Step 1: L-Glutamate => N-Acetyl-L-glutamate. Acetyl-CoA + L-Glutamate <=> CoA + N-Acetyl-L-glutamate (R00259, EC 2.3.1.1). Catalysed by glutamate N-acetyltransferase / amino-acid N-acetyltransferase: 113314286, 113343043; amino-acid N-acetyltransferase: 113286228, 113288523.
Step 2: N-Acetyl-L-glutamate => N-Acetyl-L-glutamate 5-phosphate. ATP + N-Acetyl-L-glutamate <=> ADP + N-Acetyl-L-glutamate 5-phosphate (R02649, EC 2.7.2.8). Catalysed by acetylglutamate kinase: 113297237.
Step 3: N-Acetyl-L-glutamate 5-phosphate => N-Acetyl-L-glutamate 5-semialdehyde. N-Acetyl-L-glutamate 5-semialdehyde + Orthophosphate + NADP+ <=> N-Acetyl-L-glutamate 5-phosphate + NADPH + H+ (R03443, EC 1.2.1.38). Catalysed by N-acetyl-gamma-glutamyl-phosphate reductase: 113323982, 113349748, 113357637.
Step 4: N-Acetyl-L-glutamate 5-semialdehyde => N-Acetylornithine. N-Acetylornithine + 2-Oxoglutarate <=> N-Acetyl-L-glutamate 5-semialdehyde + L-Glutamate (R02283, EC 2.6.1.11). Catalysed by acetylornithine aminotransferase: 113283107, 113296864, 113306843, 113356183.
Step 5: N-Acetylornithine => L-Ornithine. N-Acetylornithine + H2O <=> Acetate + L-Ornithine (R00669, EC 3.5.1.14, 3.5.1.16). Catalysed by acetylornithine deacetylase: 113297378; aminoacylase: 113283129, 113287071, 113289662, 113299177, 113299187. Alternatively: N-Acetylornithine + L-Glutamate <=> L-Ornithine + N-Acetyl-L-glutamate (R02282, EC 2.3.1.35). Catalysed by glutamate N-acetyltransferase / amino-acid N-acetyltransferase: 113314286, 113343043.

Leucine biosynthesis, 2-oxoisovalerate => 2-oxoisocaproate (module M00432, complete in this genome):
Step 1: 3-Methyl-2-oxobutanoic acid + Acetyl-CoA => alpha-Isopropylmalate. alpha-Isopropylmalate + CoA <=> Acetyl-CoA + 3-Methyl-2-oxobutanoic acid + H2O (R01213, EC 2.3.3.13). Catalysed by 2-isopropylmalate synthase: 113284052, 113316014.
Step 2: alpha-Isopropylmalate => (2R,3S)-3-Isopropylmalate. alpha-Isopropylmalate <=> 2-Isopropylmaleate + H2O (R03968, EC 4.2.1.33). Catalysed by 3-isopropylmalate/(R)-2-methylmalate dehydratase large subunit: 113318636, 113333669; 3-isopropylmalate/(R)-2-methylmalate dehydratase small subunit: 113348238, 113349126. Then: (2R,3S)-3-Isopropylmalate <=> 2-Isopropylmaleate + H2O (R04001, EC 4.2.1.33). Catalysed by 3-isopropylmalate/(R)-2-methylmalate dehydratase large subunit: 113318636, 113333669; 3-isopropylmalate/(R)-2-methylmalate dehydratase small subunit: 113348238, 113349126.
Step 3: (2R,3S)-3-Isopropylmalate => 4-Methyl-2-oxopentanoate. (2R,3S)-3-Isopropylmalate + NAD+ <=> (2S)-2-Isopropyl-3-oxosuccinate + NADH + H+ (R04426, EC 1.1.1.85). Catalysed by 3-isopropylmalate dehydrogenase: 113275641, 113277576, 113278329, 113290268. Then: 4-Methyl-2-oxopentanoate + CO2 <=> (2S)-2-Isopropyl-3-oxosuccinate (R01652). Non-enzymatic.

Isoleucine biosynthesis, pyruvate => 2-oxobutanoate (module M00535, partly present):
Step 1: Pyruvate => (R)-2-Methylmalate. Reaction R07399. No gene is listed for this step.
Step 2: (R)-2-Methylmalate => 2-Methylmaleate. (R)-2-Methylmalate <=> 2-Methylmaleate + H2O (R03896, EC 4.2.1.35). Catalysed by 3-isopropylmalate/(R)-2-methylmalate dehydratase large subunit: 113318636, 113333669; 3-isopropylmalate/(R)-2-methylmalate dehydratase small subunit: 113348238, 113349126.
Step 3: 2-Methylmaleate => D-erythro-3-Methylmalate. 2-Methylmaleate + H2O <=> D-erythro-3-Methylmalate (R03898, EC 4.2.1.35). Catalysed by 3-isopropylmalate/(R)-2-methylmalate dehydratase large subunit: 113318636, 113333669; 3-isopropylmalate/(R)-2-methylmalate dehydratase small subunit: 113348238, 113349126.
Step 4: D-erythro-3-Methylmalate => 2-Oxobutanoate. 2-Oxobutanoate + CO2 + NADH + H+ <=> D-erythro-3-Methylmalate + NAD+ (R00994, EC 1.1.1.85). Catalysed by 3-isopropylmalate dehydrogenase: 113275641, 113277576, 113278329, 113290268.

Further reactions:
* L-Aspartate => 4-Phospho-L-aspartate. ATP + L-Aspartate <=> ADP + 4-Phospho-L-aspartate (R00480, EC 2.7.2.4). Catalysed by aspartate kinase: 113271586, 113281164.
* 4-Phospho-L-aspartate => L-Aspartate 4-semialdehyde. L-Aspartate 4-semialdehyde + Orthophosphate + NADP+ <=> 4-Phospho-L-aspartate + NADPH + H+ (R02291, EC 1.2.1.11). Catalysed by aspartate-semialdehyde dehydrogenase: 113286742, 113335221, 113336911.
* 2-Oxoglutarate <=> L-Glutamate. L-Alanine + 2-Oxoglutarate <=> Pyruvate + L-Glutamate (R00258, EC 2.6.1.2). Catalysed by alanine transaminase: 113328156, 113328287, 113337177; glutamate--glyoxylate aminotransferase: 113287399, 113288598, 113318436.
* Links 2-Oxoglutarate + L-Phenylalanine and L-Glutamate + Phenylpyruvate. L-Phenylalanine + 2-Oxoglutarate <=> Phenylpyruvate + L-Glutamate (R00694, EC 2.6.1.1). Catalysed by aspartate aminotransferase, chloroplastic: 113282685, 113355938; aspartate aminotransferase, cytoplasmic: 113303925, 113338059, 113348271, 113349091; aspartate aminotransferase, mitochondrial: 113297005, 113302191.
* Links 2-Oxoglutarate + L-Tyrosine and L-Glutamate + 3-(4-Hydroxyphenyl)pyruvate. L-Tyrosine + 2-Oxoglutarate <=> 3-(4-Hydroxyphenyl)pyruvate + L-Glutamate (R00734, EC 2.6.1.1). Catalysed by aspartate aminotransferase, chloroplastic: 113282685, 113355938; aspartate aminotransferase, cytoplasmic: 113303925, 113338059, 113348271, 113349091; aspartate aminotransferase, mitochondrial: 113297005, 113302191.
* 2-Oxoglutarate => Succinyl-CoA. 2-Oxoglutarate + CoA + NAD+ <=> Succinyl-CoA + CO2 + NADH + H+ (R08549, EC 1.2.1.105). Catalysed by 2-oxoglutarate dehydrogenase E1 component: 113310801, 113313167, 113322874, 113343563; dihydrolipoyl dehydrogenase: 113333129, 113334818, 113347002, 113358155; 2-oxoglutarate dehydrogenase E2 component (dihydrolipoamide succinyltransferase): 113287983, 113303802, 113333314, 113347365.
* 2-Oxoadipate => Glutaryl-CoA. 2-Oxoadipate + CoA + NAD+ <=> Glutaryl-CoA + CO2 + NADH + H+ (R01933, EC 1.2.1.-). Catalysed by dihydrolipoyl dehydrogenase: 113333129, 113334818, 113347002, 113358155; 2-oxoglutarate dehydrogenase E2 component (dihydrolipoamide succinyltransferase): 113287983, 113303802, 113333314, 113347365.
* Pyruvate => Acetyl-CoA. Pyruvate + CoA + NAD+ <=> Acetyl-CoA + CO2 + NADH + H+ (R00209, EC 1.2.1.104). Catalysed by pyruvate dehydrogenase E1 component subunit alpha: 113276347, 113283144, 113289096, 113292177, 113296906, 113343687; pyruvate dehydrogenase E1 component subunit beta: 113271555, 113281126, 113281399, 113284368, 113287340, 113295441, 113324436, 113362816; dihydrolipoyl dehydrogenase: 113333129, 113334818, 113347002, 113358155; pyruvate dehydrogenase E2 component (dihydrolipoyllysine-residue acetyltransferase): 113284373, 113288368, 113294793, 113298402, 113298760, 113306772, 113309804, 113317963, 113356142, 113358454.
* 3-Methyl-2-oxobutanoic acid => 2-Methylpropanoyl-CoA. 3-Methyl-2-oxobutanoic acid + CoA + NAD+ <=> 2-Methylpropanoyl-CoA + CO2 + NADH + H+ (R01210, EC 1.2.1.25). Catalysed by 2-oxoisovalerate dehydrogenase E1 component subunit alpha: 113346470, 113356458; 2-oxoisovalerate dehydrogenase E1 component subunit beta: 113274196, 113343772; dihydrolipoyl dehydrogenase: 113333129, 113334818, 113347002, 113358155; 2-oxoisovalerate dehydrogenase E2 component (dihydrolipoyl transacylase): 113314980, 113348889.
* 2-Oxobutanoate <=> (S)-2-Aminobutanoate. (S)-2-Aminobutanoate + 2-Oxoglutarate <=> 2-Oxobutanoate + L-Glutamate (R10991, EC 2.6.1.42). Catalysed by branched-chain amino acid aminotransferase: 113283407, 113285924, 113286720, 113356601.
* 2-Oxobutanoate <=> (S)-2-Aminobutanoate. L-Alanine + 2-Oxobutanoate <=> Pyruvate + (S)-2-Aminobutanoate (R10992, EC 2.6.1.44). Catalysed by alanine-glyoxylate transaminase / (R)-3-amino-2-methylpropionate-pyruvate transaminase: 113283771, 113331955, 113357789.
* (S)-3-Methyl-2-oxopentanoic acid => (S)-2-Methylbutanoyl-CoA. (S)-3-Methyl-2-oxopentanoic acid + CoA + NAD+ <=> (S)-2-Methylbutanoyl-CoA + CO2 + NADH + H+ (R03171, EC 1.2.1.25). Catalysed by 2-oxoisovalerate dehydrogenase E1 component subunit alpha: 113346470, 113356458; 2-oxoisovalerate dehydrogenase E1 component subunit beta: 113274196, 113343772; dihydrolipoyl dehydrogenase: 113333129, 113334818, 113347002, 113358155; 2-oxoisovalerate dehydrogenase E2 component (dihydrolipoyl transacylase): 113314980, 113348889.
* Oxaloacetate <=> L-Aspartate. L-Aspartate + 2-Oxoglutarate <=> Oxaloacetate + L-Glutamate (R00355, EC 2.6.1.1). Catalysed by aspartate aminotransferase, chloroplastic: 113282685, 113355938; aspartate aminotransferase, cytoplasmic: 113303925, 113338059, 113348271, 113349091; aspartate aminotransferase, mitochondrial: 113297005, 113302191.
* alpha-Isopropylmalate => (2R,3S)-3-Isopropylmalate. (2R,3S)-3-Isopropylmalate <=> alpha-Isopropylmalate (R10170, EC 4.2.1.33). Catalysed by 3-isopropylmalate/(R)-2-methylmalate dehydratase large subunit: 113318636, 113333669; 3-isopropylmalate/(R)-2-methylmalate dehydratase small subunit: 113348238, 113349126.
* (2R,3S)-3-Isopropylmalate => 4-Methyl-2-oxopentanoate. (2R,3S)-3-Isopropylmalate + NAD+ <=> 4-Methyl-2-oxopentanoate + CO2 + NADH + H+ (R10052, EC 1.1.1.85). Catalysed by 3-isopropylmalate dehydrogenase: 113275641, 113277576, 113278329, 113290268.
* 4-Methyl-2-oxopentanoate <=> L-Leucine. L-Leucine + 2-Oxoglutarate <=> 4-Methyl-2-oxopentanoate + L-Glutamate (R01090, EC 2.6.1.42). Catalysed by branched-chain amino acid aminotransferase: 113283407, 113285924, 113286720, 113356601.
* 4-Methyl-2-oxopentanoate => 3-Methylbutanoyl-CoA. 4-Methyl-2-oxopentanoate + CoA + NAD+ <=> 3-Methylbutanoyl-CoA + CO2 + NADH + H+ (R01651, EC 1.2.1.25). Catalysed by 2-oxoisovalerate dehydrogenase E1 component subunit alpha: 113346470, 113356458; 2-oxoisovalerate dehydrogenase E1 component subunit beta: 113274196, 113343772; dihydrolipoyl dehydrogenase: 113333129, 113334818, 113347002, 113358155; 2-oxoisovalerate dehydrogenase E2 component (dihydrolipoyl transacylase): 113314980, 113348889.
* L-Alanine <=> Pyruvate. L-Alanine + Glyoxylate <=> Pyruvate + Glycine (R00369, EC 2.6.1.44). Catalysed by alanine-glyoxylate transaminase / (R)-3-amino-2-methylpropionate-pyruvate transaminase: 113283771, 113331955, 113357789; alanine-glyoxylate transaminase / serine-glyoxylate transaminase / serine-pyruvate transaminase: 113313525, 113321704; glutamate--glyoxylate aminotransferase: 113287399, 113288598, 113318436.
* 2-(2'-Methylthio)ethylmalic acid <=> 3-(2'-Methylthio)ethylmalic acid (R08620, EC 4.2.1.170). Catalysed by 3-isopropylmalate/(R)-2-methylmalate dehydratase large subunit: 113318636, 113333669.
* Links 2-Oxo-5-methylthiopentanoic acid and Homomethionine. 2-Oxo-5-methylthiopentanoic acid + L-Amino acid <=> Homomethionine + 2-Oxo acid (R08622, EC 2.6.1.-). Catalysed by branched-chain amino acid aminotransferase: 113283407, 113285924, 113286720, 113356601.
* 2-(3'-Methylthio)propylmalic acid <=> 3-(3'-Methylthio)propylmalic acid (R08624, EC 4.2.1.170). Catalysed by 3-isopropylmalate/(R)-2-methylmalate dehydratase large subunit: 113318636, 113333669.
* Links 2-Oxo-6-methylthiohexanoic acid and Dihomomethionine. 2-Oxo-6-methylthiohexanoic acid + L-Amino acid <=> Dihomomethionine + 2-Oxo acid (R08626, EC 2.6.1.-). Catalysed by branched-chain amino acid aminotransferase: 113283407, 113285924, 113286720, 113356601.
* 2-(4'-Methylthio)butylmalic acid <=> 3-(4'-Methylthio)butylmalic acid (R08628, EC 4.2.1.170). Catalysed by 3-isopropylmalate/(R)-2-methylmalate dehydratase large subunit: 113318636, 113333669.
* 2-(5'-Methylthio)pentylmalic acid <=> 3-(5'-Methylthio)pentylmalic acid (R08634, EC 4.2.1.170). Catalysed by 3-isopropylmalate/(R)-2-methylmalate dehydratase large subunit: 113318636, 113333669.
* 2-(6'-Methylthio)hexylmalic acid <=> 3-(6'-Methylthio)hexylmalic acid (R08641, EC 4.2.1.170). Catalysed by 3-isopropylmalate/(R)-2-methylmalate dehydratase large subunit: 113318636, 113333669.
* 2-(7'-Methylthio)heptylmalic acid <=> 3-(7'-Methylthio)heptylmalic acid (R08645, EC 4.2.1.170). Catalysed by 3-isopropylmalate/(R)-2-methylmalate dehydratase large subunit: 113318636, 113333669.
* L-Phenylalanine => (E)-Phenylacetaldoxime. L-Phenylalanine + 2 Oxygen + 2 [Reduced NADPH---hemoprotein reductase] <=> (E)-Phenylacetaldoxime + 2 [Oxidized NADPH---hemoprotein reductase] + CO2 + 3 H2O (R09578, EC 1.14.14.40). Catalysed by phenylalanine N-monooxygenase: 113283672, 113329421, 113338899, 113353323, 113357858, 113361912.

Modules complete in this genome:
* Valine/isoleucine biosynthesis, pyruvate => valine / 2-oxobutanoate => isoleucine (M00019)
* Ornithine biosynthesis, glutamate => ornithine (M00028)
* Citrate cycle, first carbon oxidation, oxaloacetate => 2-oxoglutarate (M00010)
* Leucine biosynthesis, 2-oxoisovalerate => 2-oxoisocaproate (M00432)
* Pyruvate oxidation, pyruvate => acetyl-CoA (M00307)
